One subsystem of 28035.8 (emmamglass/ProbioticsAndWomensHealth), a genome-scale metabolic model of Staphylococcus lugdunensis: 3 reactions and 1 gene.
The model file names no subsystems; reactions are grouped by the subsystem or pathway that their identifiers have in BiGG, VMH, KEGG or MetaCyc, so a group may be only a fragment of its pathway.
Identifiers like slg:SLGD_00188 are KEGG genes, often of other species, which seem to stand in for this genome's matching genes.

- FADH2 + 4,4'-Diaponeurosporene -> (6E,8E,10E,12E,14E,16E,18E)-2,6,10,15,19,23-hexamethyltetracosa-2,6,8,10,12,14,16,18,22-nonaene + FAD in the cytosol. 4,4'-Diapophytoene:Fad Oxidoreductase (EC 1.3.8.2), encoded by slg:SLGD_00188.
- (6E,8E,10E,12E,14E,16E,18E)-2,6,10,15,19,23-hexamethyltetracosa-2,6,8,10,12,14,16,18,22-nonaene + FADH2 -> FAD + (6E,8E,10E,12E,14E,18E)-2,6,10,15,19,23-hexamethyltetracosa-2,6,8,10,12,14,18,22-octaene in the cytosol. 4,4'-Diapophytoene:Fad Oxidoreductase (EC 1.3.8.2), encoded by slg:SLGD_00188.
- (6E,8E,10E,12E,14E,18E)-2,6,10,15,19,23-hexamethyltetracosa-2,6,8,10,12,14,18,22-octaene + FADH2 -> Dehydrosqualene + FAD in the cytosol. 4,4'-Diapophytoene:Fad Oxidoreductase (EC 1.3.8.2), encoded by slg:SLGD_00188.

Subsystem: staphyloxanthin biosynthesis